# Nucleotide excision repair - Bacillus anthracis A16R
KEGG pathway banr03420
Organism: Bacillus anthracis A16R (Prokaryotes > Bacteria > Bacilli > Bacillus)
The steps and any description are KEGG's general ones. This genome's genes are matched to them by orthology.
Class: Genetic Information Processing > Replication and repair

Nucleotide excision repair (NER) is a mechanism to recognize and repair bulky DNA damage caused by compounds, environmental carcinogens, and exposure to UV-light. In humans hereditary defects in the NER pathway are linked to at least three diseases: xeroderma pigmentosum (XP), Cockayne syndrome (CS), and trichothiodystrophy (TTD). The repair of damaged DNA involves at least 30 polypeptides within two different sub-pathways of NER known as transcription-coupled repair (TCR-NER) and global genome repair (GGR-NER). TCR refers to the expedited repair of lesions located in the actively transcribed strand of genes by RNA polymerase II (RNAP II). In GGR-NER the first step of damage recognition involves XPC-hHR23B complex together with XPE complex (in prokaryotes, uvrAB complex). The following steps of GGR-NER and TCR-NER are similar.

## Genes
A16R_00580: transcription-repair coupling factor [K03723; EC 5.6.2.4]
A16R_54720: excinuclease ABC subunit A [K03701]
A16R_54730: excinuclease ABC subunit B [K03702]
A16R_48150: excinuclease ABC subunit C [K03703]
A16R_11200: helicase [K03657; EC 5.6.2.4]
A16R_03460: ATP-dependent DNA helicase PcrA [K03657; EC 5.6.2.4]
A16R_58740: ATP-dependent DNA helicase [K03657; EC 5.6.2.4]
A16R_28900: DNA helicase UvrD [K03657; EC 5.6.2.4]
A16R_48880: DNA polymerase I [K02335; EC 2.7.7.7]
ligA (A16R_03470): DNA ligase (NAD(+)) LigA [K01972; EC 6.5.1.2]
